Pathway: Mismatch repair - Arthrobacter sp. PAMC 25486
KEGG pathway arm03430
Organism: Arthrobacter sp. PAMC 25486 (Prokaryotes > Bacteria > Actinomycetota > Arthrobacter)
Projected from a reference pathway through KEGG orthologs, so not all of it need apply to this organism.
Class: Genetic Information Processing > Replication and repair

DNA mismatch repair (MMR) is a highly conserved biological pathway that plays a key role in maintaining genomic stability. MMR corrects DNA mismatches generated during DNA replication, thereby preventing mutations from becoming permanent in dividing cells. MMR also suppresses homologous recombination and was recently shown to play a role in DNA damage signaling. Defects in MMR are associated with genome-wide instability, predisposition to certain types of cancer including HNPCC, resistance to certain chemotherapeutic agents, and abnormalities in meiosis and sterility in mammalian systems. The Escherichia coli MMR pathway has been extensively studied and is well characterized. In E. coli, the mismatch-activated MutS-MutL-ATP complex licenses MutH to incise the nearest unmethylated GATC sequence. UvrD and an exonuclease generate a gap. This gap is filled by pol III and DNA ligase. The GATC sites are then methylated by Dam. Several human MMR proteins have been identified based on their homology to E. coli MMR proteins. These include human homologs of MutS and MutL. Although E. coli MutS and MutL proteins are homodimers, human MutS and MutL homologs are heterodimers. The role of hemimethylated dGATC sites as a signal for strand discrimination is not conserved from E. coli to human. Human MMR is presumed to be nick-directed in vivo, and is thought to discriminate daughter and template strands using a strand-specific nick.

## Genes
* ART_3746: putative ATP-dependent DNA helicase [K03657; EC 5.6.2.4]
* ART_1792: ATP-dependent DNA helicase [K03657; EC 5.6.2.4]
* ART_1787: ATP-dependent DNA helicase (UvrD/REP) [K03657; EC 5.6.2.4]
* ART_1942: exodeoxyribonuclease VII large subunit [K03601; EC 3.1.11.6]
* ART_1943: exodeoxyribonuclease VII small subunit [K03602; EC 3.1.11.6]
* ART_2809: single-strand DNA binding protein [K03111]
* ART_1082: hypothetical protein [K03111]
* ART_1584: single-strand DNA binding protein [K03111]
* ART_0129: DNA polymerase III subunit alpha [K02337; EC 2.7.7.7]
* ART_2766: DNA polymerase III subunit beta [K02338; EC 2.7.7.7]
* ART_2393: DNA-dirted DNA polymerase III [K02343; EC 2.7.7.7]
* ART_0930: DNA polymerase III subunit delta [K02340; EC 2.7.7.7]
* ART_3309: DNA polymerase III subunit delta' [K02341; EC 2.7.7.7]
* ART_1931: hypothetical protein [K02342; EC 2.7.7.7]
* ART_1413: exonuclease [K02342; EC 2.7.7.7]
* ART_1795: putative DNA polymerase III epsilon subunit [K02342; EC 2.7.7.7]
* ART_1144: hypothetical protein [K02342; EC 2.7.7.7]
* ART_4111: DNA ligase [K01972; EC 6.5.1.2]
